Polyketide sugar unit biosynthesis in Enterobacter aerogenes (strain ATCC 13048 / DSM 30053 / JCM 1235 / KCTC 2190 / NBRC 13534 / NCIMB 10102 / NCTC 10006)
Subsystem of Path2Models BMID000000141327, a genome-scale metabolic model of Enterobacter aerogenes (strain ATCC 13048 / DSM 30053 / JCM 1235 / KCTC 2190 / NBRC 13534 / NCIMB 10102 / NCTC 10006). It holds 4 reactions and 12 genes.
The model assigns no subsystems; reactions are grouped by the KEGG pathway of their KEGG reaction, so a group may be only a fragment of its pathway. Arrows are two-way because the pipeline did not curate directions.

1. dTDP-6-deoxy-L-talose:NADP+ 4-oxidoreductase (MNXR19172_i), EC 1.1.1.133, 1.1.1.134
   H(+) + dTDP-4-dehydro-6-deoxy-L-mannose(2-) + NADPH <=> NADP(+) + dTDP-6-deoxy-beta-L-mannose  (intracellular)
   Genes: EAE_23450 or MetaCyc_GHNA_4756_MONOMER

2. dTDP-4-dehydro-6-deoxy-D-glucose 3,5-epimerase (MNXR20325_i), EC 5.1.3.13
   dTDP-4-dehydro-6-deoxy-L-mannose(2-) <=> dTDP-4-dehydro-6-deoxy-alpha-D-glucose  (intracellular)
   Genes: EAE_23445 or MetaCyc_GHNA_4755_MONOMER

3. dTDPglucose 4,6-hydro-lyase (MNXR5009_i), EC 4.2.1.46
   H2O + dTDP-4-dehydro-6-deoxy-alpha-D-glucose <=> dTDP-alpha-D-glucose  (intracellular)
   Genes: EAE_23425 or MetaCyc_GHNA_4751_MONOMER or MetaCyc_GHNA_4758_MONOMER

4. dTTP:alpha-D-glucose-1-phosphate thymidylyltransferase (MNXR31449_i), EC 2.7.7.24, 2.7.7.33
   H(+) + diphosphate(3-) + dTDP-alpha-D-glucose <=> H(+) + dTTP(3-) + alpha-D-glucose 1-phosphate(2-)  (intracellular)
   Genes: EAE_23420 or EAE_23455 or MetaCyc_GHNA_2627_MONOMER or MetaCyc_GHNA_4750_MONOMER or MetaCyc_GHNA_4757_MONOMER

Genes: EAE_23450, MetaCyc_GHNA_4756_MONOMER, EAE_23445, MetaCyc_GHNA_4755_MONOMER, EAE_23425, MetaCyc_GHNA_4751_MONOMER, MetaCyc_GHNA_4758_MONOMER, EAE_23420, EAE_23455, MetaCyc_GHNA_2627_MONOMER, MetaCyc_GHNA_4750_MONOMER, MetaCyc_GHNA_4757_MONOMER